Phenylalanine metabolism in Streptococcus pneumoniae GA07228
Subsystem of AGORA2 Streptococcus pneumoniae GA07228, a genome-scale metabolic model of Streptococcus pneumoniae GA07228, version 2.01. It holds 11 reactions and 12 genes.

- D-Erythrose 4-phosphate + Water + Phosphoenolpyruvate => 2-Dehydro-3-deoxy-D-arabino-heptonate 7-phosphate + hydrogenphosphate in the cytosol. 3-deoxy-D-arabino-heptulosonate 7-phosphate synthetase (EC 4.1.2.15), encoded by unknown gene and (SPAR13_RS10790 or SPAR13_RS10795) and unknown gene.
- 2-Dehydro-3-deoxy-D-arabino-heptonate 7-phosphate => 3-Dehydroquinate + hydrogenphosphate in the cytosol. 3-dehydroquinate synthase (EC 4.2.3.4), encoded by SPAR13_RS09260.
- 3-Dehydroquinate => 3-Dehydroshikimate + Water in the cytosol. 3-dehydroquinate dehydratase, irreversible (EC 4.2.1.10), encoded by SPAR13_RS09270.
- 3-Dehydroshikimate + proton + Nicotinamide adenine dinucleotide phosphate - reduced <=> Nicotinamide adenine dinucleotide phosphate + Shikimate in the cytosol. shikimate dehydrogenase (EC 1.1.1.25), encoded by SPAR13_RS09265.
- ATP + Shikimate => ADP + proton + Shikimate 5-phosphate in the cytosol. shikimate kinase (EC 2.7.1.71), encoded by 760754.3.1277_1.peg.
- Phosphoenolpyruvate + Shikimate 5-phosphate <=> 5-O-(1-Carboxyvinyl)-3-phosphoshikimate + hydrogenphosphate in the cytosol. 3-phosphoshikimate 1-carboxyvinyltransferase (EC 2.5.1.19), encoded by 760754.3.1278_6.peg.
- 5-O-(1-Carboxyvinyl)-3-phosphoshikimate => chorismate + hydrogenphosphate in the cytosol. chorismate synthase (EC 4.2.3.5), encoded by 760754.3.1281_9.peg.
- chorismate => Prephenate in the cytosol. chorismate mutase (EC 5.4.99.5), encoded by 760754.3.1230_10.peg.
- L-Arogenate + Oxaloacetate <=> L-aspartate + Prephenate in the cytosol. L-arogenate:2-oxoglutarate aminotransferase (EC 2.6.1.57), encoded by 760754.3.1446_21.peg or 760754.3.80_18.peg.
- proton + Prephenate => Carbon dioxide + Water + keto-phenylpyruvate in the cytosol. prephenate dehydratase (EC 4.2.1.51), encoded by 760754.3.1276_13.peg.
- 2-Oxoglutarate + L-phenylalanine <=> L-glutamate + keto-phenylpyruvate in the cytosol. Phenylalanine Transaminase (EC 2.6.1.1, 2.6.1.42, 2.6.1.5, 2.6.1.57, 2.6.1.58, 2.6.1.9), encoded by 760754.3.1446_21.peg or 760754.3.80_18.peg.

Genes: 760754.3.1230_10.peg, 760754.3.1281_9.peg, SPAR13_RS10790, SPAR13_RS10795, SPAR13_RS09260, SPAR13_RS09270, 760754.3.1446_21.peg, 760754.3.80_18.peg, 760754.3.1276_13.peg, 760754.3.1278_6.peg, SPAR13_RS09265, 760754.3.1277_1.peg